Porphyrin and chlorophyll metabolism in an organism or community that the file does not name
Subsystem of 2014_05_30_model (marichards/methanococcus), a genome-scale metabolic model of an organism or community that the file does not name. It holds 41 reactions and 31 genes.
The model file names no subsystems; reactions are grouped by the subsystem or pathway that their identifiers have in BiGG, VMH, KEGG or MetaCyc, so a group may be only a fragment of its pathway.

reaction | equation | compartment | EC | gene rule | PMID
precorrin-6Y:NADP+ oxidoreductase | NADP + Precorrin_6B ⇌ H + Precorrin_6A + NADPH | cytosol | 1.3.1.54 | mmp0599 | -
S-Adenosyl-L-methionine:uroporphyrin-III C-methyltransferase | 2 H + Siroheme ⇌ Sirohydrochlorin + Fe2 | cytosol | 4.99.1.4 | mmp0089 | -
Protoporphyrin ferro-lyase | Fe2 + Protoporphyrin → 2 H + Heme | cytosol | 4.99.1.1 | - | -
Fe(II):oxygen oxidoreductase | 4 H + 4 Fe2 + O2 → 2 H2O + 4 fe3 | cytosol | 1.16.3.1 | - | -
sirohydrochlorin cobalt-lyase | Sirohydrochlorin + Co2 ⇌ Cobalt-precorrin_2 | cytosol | 4.99.1.3 | mmp0164 | -
S-Adenosyl-L-methionine:uroporphyrin-III C-methyltransferase | NAD + Precorrin_2 ⇌ H + NADH + Sirohydrochlorin | cytosol | 1.3.1.76 | mmp00966 or mmp0089 | -
Nicotinate-nucleotide:dimethylbenzimidazole | Dimethylbenzimidazole + Nicotinate_ribonucleotide ⇌ H + Niacin + alpha-Ribazole_5'-phosphate | cytosol | 2.4.2.21 | mmp0338 | -
alpha-ribazole 5-phosphate phosphatase | H2O + alpha-Ribazole_5'-phosphate → H + Phosphate + alpha-Ribazole | cytosol | 3.1.3.73 | - | -
Adenosylcobalamin 5'-phosphate synthase | Adenosylcobinamide-GDP + alpha-Ribazole → GMP + Calomide | cytosol | 2.7.8.26 | mmp0938 | -
5-Aminolevulinate hydro-lyase(adding 5-aminolevulinate and | 2 5-Aminolevulinate → H + 2 H2O + Porphobilinogen | cytosol | 4.2.1.24 | mmp1258 | -
Porphobilinogen ammonia-lyase (polymerizing) | H2O + 4 Porphobilinogen → 4 NH3 + Hydroxymethylbilane | cytosol | 2.5.1.61, 4.3.1.8 | mmp0872 | -
Hydroxymethylbilane hydro-lyase(cyclizing) | Hydroxymethylbilane ⇌ H2O + UroporphyrinogenIII | cytosol | 4.2.1.75 | mmp0394 | -
S-Adenosyl-L-methionine:uroporphyrin-III C-methyltransferase | 2 S-Adenosyl-L-methionine + UroporphyrinogenIII ⇌ 2 H + 2 S-Adenosyl-homocysteine + Precorrin_2 | cytosol | 2.1.1.107 | mmp0966 | -
S-Adenosyl-L-methionine:precorrin-4 C20-methyltransferase | H + Precorrin_2 + S-Adenosyl-L-methionine ⇌ S-Adenosyl-homocysteine + Precorrin_3A | cytosol | 2.1.1.130 | mmp0319 | -
rxn07589 | S-Adenosyl-L-methionine + Cobalt-precorrin_7 ⇌ CO2 + S-Adenosyl-homocysteine + Cobalt-precorrin_8 | cytosol | 2.1.1.196 | mmp1221 | -
precorrin-8X methylmutase | Cobalt-precorrin_8 ⇌ Cobyrinate | cytosol | 5.4.1.2, 5.4.99.60 | mmp0330 | -
rxn06979 | 2 H2O + 2 ATP + 2 L-Glutamine + Cobyrinate ⇌ 2 H + 2 Phosphate + 2 ADP + 2 L-Glutamate + CobIIyrinate_diamide | cytosol | 6.3.5.11 | mmp001478 or mmp001477 or mmp0028 | -
cob(II)yrinic acid-a,c-diamide:FMN oxidoreductase | 2 CobIIyrinate_diamide + FMNH2 → 2 H + FMN + 2 CobIyrinate_diamide | cytosol | 1.16.8.1 | mmp0115 | -
ATP:cob(I)yrinic acid-a,c-diamide Cobeta-adenosyltransferase | ATP + CobIyrinate_diamide → Triphosphate + Adenosyl_cobyrinate_diamide | cytosol | 2.5.1.17 | - | -
adenosylcobyric acid synthase (glutamine-hydrolysing) | 4 H2O + 4 ATP + 4 L-Glutamine + Adenosyl_cobyrinate_diamide → 4 H + 4 Phosphate + 4 ADP + 4 L-Glutamate + Adenosylcobyric_acid | cytosol | 6.3.5.10 | mmp1215 | -
L-Glutamate:tRNA(Glu) ligase (AMP-forming) | H + ATP + L-Glutamate + tRNA-Glu → PPi + AMP + L-Glutamyl-tRNA-Glu | cytosol | 6.1.1.17, 6.1.1.24 | mmp1011 | -
L-glutamate-semialdehyde: NADP+ | H + NADPH + L-Glutamyl-tRNA-Glu ⇌ NADP + L-Glutamate1-semialdehyde + tRNA-Glu | cytosol | 1.2.1.70 | mmp0088 | -
(S)-4-Amino-5-oxopentanoate 4,5-aminomutase | 5-Aminolevulinate ⇌ L-Glutamate1-semialdehyde | cytosol | 5.4.3.8 | mmp0224 | -
rxn07587 | Cobalt-precorrin_5B + S-Adenosyl-L-methionine ⇌ H + S-Adenosyl-homocysteine + Cobalt-precorrin_6 | cytosol | 2.1.1.195 | mmp1203 | -
precorrin-6A reductase | H + NADPH + Cobalt-precorrin_6 ⇌ NADP + Cobalt-precorrin_6B | cytosol | 1.3.1.54 | mmp0599 | -
rxn07588 | S-Adenosyl-L-methionine + Cobalt-precorrin_6B ⇌ H + S-Adenosyl-homocysteine + Cobalt-precorrin_7 | cytosol | 2.1.1.-, 2.1.1.132 | mmp1227 | -
S-Adenosyl-L-methionine:1-precorrin-6Y C5,15-methyltransferase | Precorrin_6B + 2 S-Adenosyl-L-methionine ⇌ 2 H + CO2 + 2 S-Adenosyl-homocysteine + Precorrin_8 | cytosol | 2.1.1.132 | mmp1227 or mmp1221 | -
Precorrin 8X 11,12-methylmutase | H + Precorrin_8 ⇌ Hydrogenobyrinate | cytosol | 5.4.1.2, 5.4.99.61 | mmp0330 | -
S-adenosyl-L-methionine:precorrin-4 C11 methyltransferase | S-Adenosyl-L-methionine + Precorrin_4 ⇌ H + S-Adenosyl-homocysteine + Precorrin_5 | cytosol | 2.1.1.133 | mmp1662 | -
cobalt-precorrin-4 methyltransferase | S-Adenosyl-L-methionine + Cobalt-precorrin_4 ⇌ Cobalt-precorrin_5 + S-Adenosyl-homocysteine | cytosol | 2.1.1.133 | mmp1662 | -
rxn07586 | H2O + Cobalt-precorrin_5 ⇌ H + Cobalt-precorrin_5B + Acetaldehyde | cytosol | 3.7.1.12 | mmp1591 | -
S-Adenosyl-L-methionine:precorrin-3B C17-methyltransferase | S-Adenosyl-L-methionine + Precorrin_3B ⇌ 2 H + S-Adenosyl-homocysteine + Precorrin_4 | cytosol | 2.1.1.131 | mmp0953 | -
precorrin-3B C17-methyltransferase | S-Adenosyl-L-methionine + Cobalt-precorrin_3 ⇌ H + S-Adenosyl-homocysteine + Cobalt-precorrin_4 | cytosol | 2.1.1.131 | mmp0953 | -
Uroporphyrinogen-III carboxy-lyase | 4 H + UroporphyrinogenIII → 4 CO2 + CoproporphyrinogenIII | cytosol | 4.1.1.37 | mmp830 and mmp1150 | -
Coproporphyrinogen:oxygen oxidoreductase(decarboxylating) | 2 H + O2 + CoproporphyrinogenIII → 2 CO2 + 2 H2O + ProtoporphyrinogenIX | cytosol | 1.3.3.3 | - | -
Protoporphyrinogen-IX:oxygen oxidoreductase | 3 O2 + 2 ProtoporphyrinogenIX → 6 H2O + 2 Protoporphyrin | cytosol | 1.3.3.4 | mmp0768 | -
L-threonine-O-3-phosphate carboxy-lyase | H + L-Threonine_phosphate → CO2 + R-1-Aminopropan-2-yl_phosphate | cytosol | 4.1.1.81 | mmp0231 | -
ATP:cobinamide Cobeta-adenosyltransferase | ATP + Cobinamide → 2 H + Triphosphate + Adenosyl_cobinamide | cytosol | 2.5.1.17 | - | -
Adenosyl cobinamide kinase | ATP + Adenosyl_cobinamide → H + ADP + Adenosyl_cobinamide_phosphate | cytosol | 2.7.1.156 | - | -
Adenosyl cobinamide phosphate guanyltransferase | H + GTP + Adenosyl_cobinamide_phosphate → PPi + Adenosylcobinamide-GDP | cytosol | 2.7.7.62 | - | -
adenosylcobyric acid:(R)-1-aminopropan-2-ol ligase (ADP-forming) | H + Phosphate + ADP + Adenosyl_cobinamide → ATP + Adenosylcobyric_acid + 1-Aminopropan-2-ol | cytosol | 6.3.1.10 | mmp0951 | -